KBase model GCF_000010625.1: Fatty acid biosynthesis
Organism: Microcystis aeruginosa NIES-843
30 reactions and 16 genes.
The model file names no subsystems; reactions are grouped by the subsystem or pathway that their identifiers have in BiGG, VMH, KEGG or MetaCyc, so a group may be only a fragment of its pathway.

1. biotin-carboxyl-carrier-protein:carbon-dioxide ligase (ADP-forming) (rxn06672_c0), EC 6.3.4.14
   ATP + H2CO3 + Holo-[carboxylase] ⇌ ADP + Phosphate + H+ + Carboxybiotin-carboxyl-carrier protein  (cytosol)
   Genes: MAE_RS07340 and MAE_RS24795

2. Dodecanoyl-[acyl-carrier protein]:malonyl-CoA C-acyltransferase(decarboxylating, oxoacyl- and enoyl-reducing) (rxn05324_c0), EC 1.3.1.9, 2.3.1.86
   NADH + 2 H+ + (2E)-Dodecenoyl-[acp] → NAD + Dodecanoyl-ACP  (cytosol)
   Genes: MAE_RS00825

3. dodecanoyl-[acyl-carrier-protein]:malonyl-[acyl-carrier-protein] C-acyltransferase (decarboxylating) (rxn05345_c0), EC 2.3.1.179, 2.3.1.180, 2.3.1.41
   Dodecanoyl-ACP + Malonyl-acyl-carrierprotein- → CO2 + 3-oxotetradecanoyl-acp + ACP  (cytosol)
   Genes: MAE_RS06580 and MAE_RS08525 and MAE_RS19425

4. (3R)-3-Hydroxytetradecanoyl-[acyl-carrier-protein]:NADP+ oxidoreductase (rxn05342_c0), EC 1.1.1.100, 2.3.1.85, 2.3.1.86
   NADP + HMA ⇌ NADPH + 3-oxotetradecanoyl-acp  (cytosol)
   Genes: MAE_RS24615 and MAE_RS24630 and MAE_RS14605

5. [Acyl-carrier-protein] acetyltransferase (rxn05458_c0)
   CoA + H+ + hexadecanoyl-acp ⇌ Palmitoyl-CoA + ACP  (cytosol)
   Genes: MAE_RS08520 and MAE_RS12110 and MAE_RS16685

6. Malonyl-CoA:[acyl-carrier-protein] S-malonyltransferase (rxn05465_c0), EC 2.3.1.39, 2.3.1.85, 2.3.1.86
   H+ + Malonyl-CoA + ACP ⇌ CoA + Malonyl-acyl-carrierprotein-  (cytosol)
   Genes: MAE_RS08520 and MAE_RS12110 and MAE_RS16685

7. butyryl-[acyl-carrier protein]:malonyl-[acyl-carrier-protein] C-acyltransferase (decarboxylating) (rxn05346_c0), EC 2.3.1.179, 2.3.1.180, 2.3.1.41
   Butyryl-ACP + Malonyl-acyl-carrierprotein- → CO2 + 3-Oxohexanoyl-[acp] + ACP  (cytosol)
   Genes: MAE_RS06580 and MAE_RS08525 and MAE_RS19425

8. (3R)-3-Hydroxyhexanoyl-[acyl-carrier-protein]:NADP+ oxidoreductase (rxn05337_c0), EC 1.1.1.100, 2.3.1.85, 2.3.1.86
   NADP + D-3-Hydroxyhexanoyl-[acp] ⇌ NADPH + 3-Oxohexanoyl-[acp]  (cytosol)
   Genes: MAE_RS24615 and MAE_RS24630 and MAE_RS14605

9. acetyl-CoA:[acyl-carrier-protein] S-acetyltransferase (rxn05349_c0), EC 2.3.1.179, 2.3.1.180, 2.3.1.38
   Acetyl-CoA + ACP ⇌ CoA + Acetyl-ACP  (cytosol)
   Genes: MAE_RS06580 and MAE_RS08525 and MAE_RS19425

10. Acyl-[acyl-carrier-protein]:malonyl-[acyl-carrier-protein] C-acyltransferase (decarboxylating) (rxn05347_c0), EC 2.3.1.179, 2.3.1.180, 2.3.1.41
   Malonyl-acyl-carrierprotein- + Acetyl-ACP → CO2 + Acetoacetyl-ACP + ACP  (cytosol)
   Genes: MAE_RS06580 and MAE_RS08525 and MAE_RS19425

11. (3R)-3-Hydroxybutanoyl-[acyl-carrier protein]:NADP+ oxidoreductase (rxn05339_c0), EC 1.1.1.100, 2.3.1.85, 2.3.1.86
   NADP + (R)-3-Hydroxybutanoyl-[acyl-carrier protein] ⇌ NADPH + Acetoacetyl-ACP  (cytosol)
   Genes: MAE_RS24615 and MAE_RS24630 and MAE_RS14605

12. fatty-acyl-ACP synthase (n-C14:0ACP), mitochondrial (rxn09436_c0)
   H2O + 2 NADP + CO2 + Myristoyl-ACP + ACP → 2 NADPH + 2 H+ + Dodecanoyl-ACP + Malonyl-acyl-carrierprotein-  (cytosol)

13. hexanoyl-[acyl-carrier protein]:malonyl-[acyl-carrier-protein] C-acyltransferase (decarboxylating) (rxn05350_c0), EC 2.3.1.179, 2.3.1.180, 2.3.1.41
   H+ + Hexanoyl-ACP + Malonyl-acyl-carrierprotein- → CO2 + 3-oxooctanoyl-acp + ACP  (cytosol)
   Genes: MAE_RS06580 and MAE_RS08525 and MAE_RS19425

14. (3R)-3-Hydroxyoctanoyl-[acyl-carrier-protein]:NADP+ oxidoreductase (rxn05341_c0), EC 1.1.1.100, 2.3.1.85, 2.3.1.86
   NADP + (R)-3-Hydroxyoctanoyl-[acyl-carrier protein] ⇌ NADPH + H+ + 3-oxooctanoyl-acp  (cytosol)
   Genes: MAE_RS24615 and MAE_RS24630 and MAE_RS14605

15. Decanoyl-[acyl-carrier protein]:malonyl-[acyl-carrier-protein] C-acyltransferase (decarboxylating) (rxn05348_c0), EC 2.3.1.179, 2.3.1.180, 2.3.1.41
   Decanoyl-ACP + Malonyl-acyl-carrierprotein- → CO2 + 3-oxododecanoyl-acp + ACP  (cytosol)
   Genes: MAE_RS06580 and MAE_RS08525 and MAE_RS19425

16. (3R)-3-Hydroxydodecanoyl-[acyl-carrier-protein]:NADP+ oxidoreductase (rxn05340_c0), EC 1.1.1.100, 2.3.1.85, 2.3.1.86
   NADP + D-3-Hydroxydodecanoyl-[acp] ⇌ NADPH + 3-oxododecanoyl-acp  (cytosol)
   Genes: MAE_RS24615 and MAE_RS24630 and MAE_RS14605

17. Tetradecanoyl-[acyl-carrier protein]:malonyl-[acyl-carrier-protein] C-acyltransferase (decarboxylating) (rxn05344_c0), EC 2.3.1.179, 2.3.1.180, 2.3.1.41
   Myristoyl-ACP + Malonyl-acyl-carrierprotein- → CO2 + 3-oxohexadecanoyl-acp + ACP  (cytosol)
   Genes: MAE_RS06580 and MAE_RS08525 and MAE_RS19425

18. (3R)-3-Hydroxypalmitoyl-[acyl-carrier-protein]:NADP+ oxidoreductase (rxn05336_c0), EC 1.1.1.100, 2.3.1.85, 2.3.1.86
   NADP + R-3-hydroxypalmitoyl-acyl-carrierprotein- ⇌ NADPH + 3-oxohexadecanoyl-acp  (cytosol)
   Genes: MAE_RS24615 and MAE_RS24630 and MAE_RS14605

19. Octanoyl-[acyl-carrier protein]:malonyl-[acyl-carrier-protein] C-acyltransferase (decarboxylating) (rxn05343_c0), EC 2.3.1.179, 2.3.1.180, 2.3.1.41
   Octanoyl-ACP + Malonyl-acyl-carrierprotein- → CO2 + 3-oxodecanoyl-acp + ACP  (cytosol)
   Genes: MAE_RS06580 and MAE_RS08525 and MAE_RS19425

20. (3R)-3-Hydroxydecanoyl-[acyl-carrier-protein]:NADP+ oxidoreductase (rxn05338_c0), EC 1.1.1.100, 2.3.1.85, 2.3.1.86
   NADP + (R)-3-Hydroxydecanoyl-[acyl-carrier protein] ⇌ NADPH + H+ + 3-oxodecanoyl-acp  (cytosol)
   Genes: MAE_RS24615 and MAE_RS24630 and MAE_RS14605

21. Decanoyl-[acyl-carrier protein]:malonyl-CoA C-acyltransferase(decarboxylating, oxoacyl- and enoyl-reducing) (rxn05327_c0), EC 1.3.1.9, 2.3.1.86
   NADH + 2 H+ + (2E)-Decenoyl-[acp] → NAD + Decanoyl-ACP  (cytosol)
   Genes: MAE_RS00825

22. Butyryl-[acyl-carrier protein]:malonyl-CoA C-acyltransferase(decarboxylating, oxoacyl- and enoyl-reducing) (rxn05322_c0), EC 1.3.1.9, 2.3.1.86
   NADH + 2 H+ + But-2-enoyl-[acyl-carrier protein] → NAD + Butyryl-ACP  (cytosol)
   Genes: MAE_RS00825

23. rxn07579 (rxn07579_c0), EC 1.3.1.-, 1.3.1.9
   NADH + H+ + (2E)-Octadecenoyl-[acp] ⇌ NAD + Stearoyl-[acyl-carrier protein]  (cytosol)
   Genes: MAE_RS00825

24. fatty-acid--CoA ligase (hexadecenoate), peroxisomal (rxn09450_c0)
   ATP + CoA + hexadecenoate → PPi + AMP + Hexadecenoyl-CoA  (cytosol)
   Genes: MAE_RS16675 and MAE_RS25695 and MAE_RS00045

25. Octanoyl-[acyl-carrier protein]:malonyl-CoA C-acyltransferase(decarboxylating, oxoacyl- and enoyl-reducing) (rxn05325_c0), EC 1.3.1.9, 2.3.1.86
   NADH + H+ + (2E)-Octenoyl-[acp] → NAD + Octanoyl-ACP  (cytosol)
   Genes: MAE_RS00825

26. Palmitate:CoA ligase (AMP-forming) (rxn00947_c0), EC 6.2.1.3
   ATP + CoA + Palmitate → PPi + AMP + H+ + Palmitoyl-CoA  (cytosol)
   Genes: MAE_RS16675 and MAE_RS25695 and MAE_RS00045

27. Acetyl-CoA:carbon-dioxide ligase (ADP-forming) (rxn00533_c0), EC 6.4.1.2
   ATP + Acetyl-CoA + H2CO3 ⇌ ADP + Phosphate + H+ + Malonyl-CoA  (cytosol)
   Genes: MAE_RS03245

28. Hexadecanoyl-[acyl-carrier protein]:malonyl-CoA C-acyltransferase(decarboxylating, oxoacyl- and enoyl-reducing) (rxn05328_c0), EC 1.3.1.9, 2.3.1.86
   NADH + H+ + (2E)-Hexadecenoyl-[acp] → NAD + hexadecanoyl-acp  (cytosol)
   Genes: MAE_RS00825

29. Tetradecanoyl-[acyl-carrier protein]:malonyl-CoA C-acyltransferase(decarboxylating, oxoacyl- and enoyl-reducing) (rxn05323_c0), EC 1.3.1.9, 2.3.1.86
   NADH + 2 H+ + (2E)-Tetradecenoyl-[acp] → NAD + Myristoyl-ACP  (cytosol)
   Genes: MAE_RS00825

30. Hexanoyl-[acyl-carrier protein]:malonyl-CoA C-acyltransferase(decarboxylating, oxoacyl- and enoyl-reducing) (rxn05326_c0), EC 1.3.1.9, 2.3.1.86
   NADH + H+ + (2E)-Hexenoyl-[acp] → NAD + Hexanoyl-ACP  (cytosol)
   Genes: MAE_RS00825